A KEGG organism pathway
Organism: Streptococcus anginosus C1051 (Prokaryotes > Bacteria > Bacilli > Streptococcus)
Genes are placed on KEGG's reference pathway by orthology. The organism may not use every step.

Interactions and regulation (reference wiring, genes placed by orthology):
  Key: -> activation, -| inhibition, => induced expression, =| repressed expression, --- binding, -+- dissociation, ..> indirect effect, -/- lost interaction, ... state change.
  dltD --- dltB
  dltC --- D-Alanine

Genes:
  SAIN_1838: putative serine protease [K04771; EC 3.4.21.107]
  ppiA (SAIN_0520): putative peptidyl-prolyl cis-trans isomerase [K03767; EC 5.2.1.8]
  dltA (SAIN_1792): putative D-alanine-poly(phosphoribitol) ligase subunit 1 [K03367; EC 6.1.1.13]
  dltB (SAIN_1791): putative membrane protein involved in D-alanine export [K03739]
  dltC (SAIN_1790): D-alanine--poly(phosphoribitol) ligase subunit 2 [K14188; EC 6.1.1.13]
  dltD (SAIN_1789): putative D-alanine transfer protein DltD [K03740]

The pathway described above: Cationic antimicrobial peptide (CAMP) resistance - Streptococcus anginosus C1051
KEGG pathway sang01503
Class: Human Diseases > Drug resistance: antimicrobial
